One subsystem of bin12.fa_assembly.RAST.mdl (vicru93/Community-scale-metabolic-modelling-in-AD), a genome-scale metabolic model of an organism or community that the file does not name: 7 reactions and 7 genes.
The model file names no subsystems; reactions are grouped by the subsystem or pathway that their identifiers have in BiGG, VMH, KEGG or MetaCyc, so a group may be only a fragment of its pathway.

1. D-ribose-5-phosphate aldose-ketose-isomerase, EC 5.3.1.6
   ribose-5-phosphate ⇌ D-Ribulose5-phosphate  (cytosol)
   Genes: bin12.fa_assembly.RAST.CDS.1989_mRNA and bin12.fa_assembly.RAST.CDS.1989
   Rhea 14660; KEGG R01056; MetaNetX MNXR106809

2. D-arabino-hex-3-ulose-6-phosphate formaldehyde-lyase (D-ribulose-5-phosphate-forming), EC 4.1.2.43
   Formaldehyde + D-Ribulose5-phosphate ⇌ D-arabino-6-Phospho-hex-3-ulose  (cytosol)
   Genes: bin12.fa_assembly.RAST.CDS.2030
   Rhea 25204; KEGG R05338; MetaNetX MNXR116179, MNXR109495

3. D-Ribulose-5-phosphate 3-epimerase, EC 5.1.3.1
   D-Ribulose5-phosphate → D-Xylulose5-phosphate  (cytosol)
   Rhea 13680; KEGG R01529; MetaNetX MNXR104083

4. Sedoheptulose-7-phosphate:D-glyceraldehyde-3-phosphate glycolaldehyde transferase, EC 2.2.1.1
   ribose-5-phosphate + D-Xylulose5-phosphate → Sedoheptulose7-phosphate + Glyceraldehyde3-phosphate  (cytosol)
   Rhea 10511; KEGG R01641; MetaNetX MNXR107105

5. 2-deoxy-D-ribose-5-phosphate acetaldehyde-lyase (D-glyceraldehyde-3-phosphate-forming), EC 4.1.2.4
   deoxyribose-5-phosphate ⇌ Acetaldehyde + Glyceraldehyde3-phosphate  (cytosol)
   Genes: bin12.fa_assembly.RAST.CDS.1539_mRNA and bin12.fa_assembly.RAST.CDS.1539
   KEGG R01066; MetaNetX MNXR141859, MNXR97787

6. sedoheptulose-7-phosphate:D-glyceraldehyde-3-phosphate glyceronetransferase, EC 2.2.1.2
   Glyceraldehyde3-phosphate + Sedoheptulose7-phosphate → D-fructose-6-phosphate + D-Erythrose4-phosphate  (cytosol)
   Rhea 17056; KEGG R01827, R08575; MetaNetX MNXR138846, MNXR104715

7. ATP:D-ribose-5-phosphate diphosphotransferase, EC 2.7.6.1
   ATP + ribose-5-phosphate ⇌ AMP + H+ + PRPP  (cytosol)
   Genes: bin12.fa_assembly.RAST.CDS.1486 and bin12.fa_assembly.RAST.CDS.1486_mRNA
   Rhea 15612; KEGG R01049; MetaNetX MNXR106802

Subsystem: Pentose phosphate pathway